iEaed (maureencarey/paradigm): Glycerophospholipid metabolism
Organism: an organism or community that the file does not name
45 reactions and 6 genes.
The model file names no subsystems; reactions are grouped by the subsystem or pathway that their identifiers have in BiGG, VMH, KEGG or MetaCyc, so a group may be only a fragment of its pathway.

reaction | equation | compartment | EC | gene rule | PMID
2-acyl-glycerophospho-glycerol acyltransferase (n-C12:0) | 2-Acyl-sn-glycero-3-phosphoglycerol (n-C12:0) + ATP + Dodecanoate (n-C12:0) -> AMP + Phosphatidylglycerol (didodecanoyl, n-C12:0) + Diphosphate | cytoplasm | - | - | -
2-acyl-glycerophospho-glycerol acyltransferase (n-C14:1) | 2-Acyl-sn-glycero-3-phosphoglycerol (n-C14:1) + ATP + Tetradecenoate (n-C14:1) -> AMP + Phosphatidylglycerol (ditetradec-7-enoyl, n-C14:1) + Diphosphate | cytoplasm | - | - | -
CDP-diacylglycerol synthetase (n-C16:1) | CTP + H+ + 1,2-dihexadec-9-enoyl-sn-glycerol 3-phosphate -> CDP-1,2-dihexadec-9-enoylglycerol + Diphosphate | cytoplasm | 2.7.7.41 | - | -
CDP-diacylglycerol synthetase (18:1(9Z)/16:0) | CTP + 3 H+ + 1-(9Z)-octadecenoyl,2-hexadecanoyl-sn-glycerol 3-phosphate -> CDP-1-(11Z)-octadecenoyl,2-hexadecanoyl-sn-glycerol + Diphosphate | cytoplasm | - | - | -
CDP-diacylglycerol: myo-inositol 3-phosphatidyltransferase (18:1(9Z)/16:0) | CDP-1-(11Z)-octadecenoyl,2-hexadecanoyl-sn-glycerol + Myo-Inositol -> CMP + 2 H+ + 1-Phosphatidyl-D-myo-inositol (1-(9Z)-octadecenoyl,2-hexadecanoyl, 18:1(9Z)/16:0) | cytoplasm | - | - | -
Lysophospholipase (18:0) | 1-Acyl-sn-glycero-3-phosphoethanolamine (n-C18:0) + H2O -> Sn-Glycero-3-phosphoethanolamine + H+ + Octadecanoate (n-C18:0) | cytoplasm | - | - | -
Glycerophosphodiester phosphodiesterase (Glycerophosphoethanolamine) | Sn-Glycero-3-phosphoethanolamine + H2O -> Ethanolamine + Glycerol 3-phosphate + H+ | cytoplasm | 3.1.4.2, 3.1.4.46 | EDEG_02885 | -
Ethanolamine kinase | ATP + Ethanolamine -> ADP + Ethanolamine phosphate + H+ | cytoplasm | 2.7.1.82 | EDEG_02511 | -
Phosphoethanolamine cytidyltransferase | CTP + Ethanolamine phosphate + H+ -> CDPethanolamine + Diphosphate | cytoplasm | 2.7.7.14 | - | -
CDP-ethanolamine: diacylglycerol ethanolamine phosphotransferase (18:0/18:1(9Z)) | 1,2-Diacyl-sn-glycerol (1-octadecanoyl,2-(9Z)-octadecenoyl, 18:0/18:1(9Z)) + CDPethanolamine -> CMP + H+ + Phosphatidylethanolamine (18:0/18:1(9Z)) | cytoplasm | - | - | -
CDP-ethanolamine: diacylglycerol ethanolamine phosphotransferase (18:1(11Z)/18:1(9Z)) | 1,2-Diacyl-sn-glycerol (1-(11Z)-octadecenoyl,2-(9Z)-octadecenoyl, 18:1(11Z)/18:1(9Z)) + CDPethanolamine -> CMP + H+ + Phosphatidylethanolamine (18:1(11Z)/18:1(9Z)) | cytoplasm | - | - | -
CDP-ethanolamine: diacylglycerol ethanolamine phosphotransferase (18:1(9Z)/18:1(9Z)) | 1,2-Diacyl-sn-glycerol (1,2-di-(9Z)-octadecenoyl, 18:1(9Z)/18:1(9Z)) + CDPethanolamine -> CMP + H+ + Phosphatidylethanolamine (18:1(9Z)/18:1(9Z)) | cytoplasm | - | - | -
Glycerol 3 phosphate dehydrogenase  menaquinone 7 | Glycerol 3-phosphate + Menaquinone 7 -> Dihydroxyacetone phosphate + Menaquinol 7 | cytoplasm | - | - | -
Glycerol 3 phosphate dehydrogenase  NAD | Dihydroxyacetone phosphate + H+ + NADH -> Glycerol 3-phosphate + NAD+ | cytoplasm | 1.1.1.94, 1.1.1.8 | - | -
Glycerol-3-phosphate dehydrogenase [NAD(P)] | Dihydroxyacetone phosphate + H+ + NADPH -> Glycerol 3-phosphate + NADP+ | cytoplasm | 1.1.1.94 | - | -
Glycerol-3-phosphate oxidase | Dihydroxyacetone phosphate + Hydrogen peroxide -> Glycerol 3-phosphate + O2 | cytoplasm | 1.1.3.21 | - | -
2-acyl-glycerophospho-glycerol acyltransferase (n-C18:0) | 2-Acyl-sn-glycero-3-phosphoglycerol (n-C18:0) + ATP + Octadecanoate (n-C18:0) -> AMP + Phosphatidylglycerol (dioctadecanoyl, n-C18:0) + Diphosphate | cytoplasm | - | - | -
2-acyl-glycerophospho-ethanolamine acyltransferase (n-C18:0) | 2-Acyl-sn-glycero-3-phosphoethanolamine (n-C18:0) + ATP + Octadecanoate (n-C18:0) -> AMP + Phosphatidylethanolamine (dioctadecanoyl, n-C18:0) + Diphosphate | cytoplasm | 2.3.1.40 | - | -
Lysophospholipase (18:1(9Z)) | 1-Acyl-sn-glycero-3-phosphoethanolamine (18:1(9Z)) + H2O -> Sn-Glycero-3-phosphoethanolamine + H+ + Octadecenoate (18:1(9Z)) | cytoplasm | - | - | -
2-acyl-glycerophospho-ethanolamine acyltransferase (n-C14:0) | 2-Acyl-sn-glycero-3-phosphoethanolamine (n-C14:0) + ATP + Tetradecanoate (n-C14:0) -> AMP + Phosphatidylethanolamine (ditetradecanoyl, n-C14:0) + Diphosphate | cytoplasm | - | - | -
2-acyl-glycerophospho-ethanolamine acyltransferase (n-C16:0) | 2-Acyl-sn-glycero-3-phosphoethanolamine (n-C16:0) + ATP + Hexadecanoate (n-C16:0) -> AMP + Phosphatidylethanolamine (dihexadecanoyl, n-C16:0) + Diphosphate | cytoplasm | 2.3.1.40 | - | -
2-acyl-glycerophospho-glycerol acyltransferase (n-C16:1) | 2-Acyl-sn-glycero-3-phosphoglycerol (n-C16:1) + ATP + Hexadecenoate (n-C16:1) -> AMP + Phosphatidylglycerol (dihexadec-9-enoyl, n-C16:1) + Diphosphate | cytoplasm | - | - | -
CDP-diacylglycerol synthetase (n-C12:0) | CTP + H+ + 1,2-didodecanoyl-sn-glycerol 3-phosphate -> CDP-1,2-didodecanoylglycerol + Diphosphate | cytoplasm | 2.7.7.41 | - | -
CDP-diacylglycerol synthetase (n-C14:1) | CTP + H+ + 1,2-ditetradec-7-enoyl-sn-glycerol 3-phosphate -> CDP-1,2-ditetradec-7-enoylglycerol + Diphosphate | cytoplasm | 2.7.7.41 | - | -
CDP-diacylglycerol synthetase (n-C16:0) | CTP + H+ + 1,2-dihexadecanoyl-sn-glycerol 3-phosphate -> CDP-1,2-dihexadecanoylglycerol + Diphosphate | cytoplasm | 2.7.7.41 | - | -
2-acyl-glycerophospho-ethanolamine acyltransferase (n-C14:1) | 2-Acyl-sn-glycero-3-phosphoethanolamine (n-C14:1) + ATP + Tetradecenoate (n-C14:1) -> AMP + Phosphatidylethanolamine (ditetradec-7-enoyl, n-C14:1) + Diphosphate | cytoplasm | - | - | -
2-acyl-glycerophospho-glycerol acyltransferase (n-C16:0) | 2-Acyl-sn-glycero-3-phosphoglycerol (n-C16:0) + ATP + Hexadecanoate (n-C16:0) -> AMP + Phosphatidylglycerol (dihexadecanoyl, n-C16:0) + Diphosphate | cytoplasm | - | - | -
CDP-diacylglycerol synthetase (n-C14:0) | CTP + H+ + 1,2-ditetradecanoyl-sn-glycerol 3-phosphate -> CDP-1,2-ditetradecanoylglycerol + Diphosphate | cytoplasm | 2.7.7.41 | - | -
Choline phosphate cytididyltransferase | Choline phosphate + CTP + H+ -> CDPcholine + Diphosphate | cytoplasm | 2.7.7.15 | - | -
CDP-diacylglycerol synthetase (18:1(11Z)/16:0) | CTP + 3 H+ + 1-(11Z)-octadecenoyl,2-hexadecanoyl-sn-glycerol 3-phosphate -> CDP-1-(9Z)-octadecenoyl,2-hexadecanoyl-sn-glycerol + Diphosphate | cytoplasm | - | - | -
CDP-diacylglycerol: myo-inositol 3-phosphatidyltransferase (18:1(11Z)/16:0) | CDP-1-(9Z)-octadecenoyl,2-hexadecanoyl-sn-glycerol + Myo-Inositol -> CMP + 2 H+ + 1-Phosphatidyl-D-myo-inositol (1-(11Z)-octadecenoyl,2-hexadecanoyl, 18:1(11Z)/16:0) | cytoplasm | - | - | -
Lysophospholipase (18:1(11Z)) | 1-Acyl-sn-glycero-3-phosphoethanolamine (18:1(11Z)) + H2O -> Sn-Glycero-3-phosphoethanolamine + H+ + Octadecenoate (n-C18:1) | cytoplasm | - | - | -
2-acyl-glycerophospho-ethanolamine acyltransferase (n-C18:1) | 2-Acyl-sn-glycero-3-phosphoethanolamine (n-C18:1) + ATP + Octadecenoate (n-C18:1) -> AMP + Phosphatidylethanolamine (dioctadec-11-enoyl, n-C18:1) + Diphosphate | cytoplasm | - | - | -
2-acyl-glycerophospho-glycerol acyltransferase (n-C18:1) | 2-Acyl-sn-glycero-3-phosphoglycerol (n-C18:1) + ATP + Octadecenoate (n-C18:1) -> AMP + Phosphatidylglycerol (dioctadec-11-enoyl, n-C18:1) + Diphosphate | cytoplasm | - | - | -
Lysophospholipase (18:2(9Z,12Z)) | 1-Acyl-sn-glycero-3-phosphoethanolamine (18:2(9Z,12Z)) + H2O -> Sn-Glycero-3-phosphoethanolamine + H+ + Linoleic acid (all cis C18:2) n-6 | cytoplasm | - | - | -
2-acyl-glycerophospho-ethanolamine acyltransferase (n-C12:0) | 2-Acyl-sn-glycero-3-phosphoethanolamine (n-C12:0) + ATP + Dodecanoate (n-C12:0) -> AMP + Phosphatidylethanolamine (didodecanoyl, n-C12:0) + Diphosphate | cytoplasm | - | - | -
2-acyl-glycerophospho-ethanolamine acyltransferase (n-C16:1) | 2-Acyl-sn-glycero-3-phosphoethanolamine (n-C16:1) + ATP + Hexadecenoate (n-C16:1) -> AMP + Phosphatidylethanolamine (dihexadec-9enoyl, n-C16:1) + Diphosphate | cytoplasm | - | - | -
2-acyl-glycerophospho-glycerol acyltransferase (n-C14:0) | 2-Acyl-sn-glycero-3-phosphoglycerol (n-C14:0) + ATP + Tetradecanoate (n-C14:0) -> AMP + Phosphatidylglycerol (ditetradecanoyl, n-C14:0) + Diphosphate | cytoplasm | - | - | -
CDP-diacylglycerol synthetase (n-C18:0) | CTP + H+ + 1,2-dioctadecanoyl-sn-glycerol 3-phosphate -> CDP-1,2-dioctadecanoylglycerol + Diphosphate | cytoplasm | 2.7.7.41 | - | -
CDP-diacylglycerol synthetase (n-C18:1) | CTP + H+ + 1,2-dioctadec-11-enoyl-sn-glycerol 3-phosphate -> CDP-1,2-dioctadec-11-enoylglycerol + Diphosphate | cytoplasm | 2.7.7.41 | - | -
Glycerophosphodiester phosphodiesterase (Glycerophosphocholine) | Sn-Glycero-3-phosphocholine + H2O -> Choline + Glycerol 3-phosphate + H+ | cytoplasm | 3.1.4.2, 3.1.4.46 | - | -
Phosphatidylinositol synthase (Homo sapiens) | CDP-diacylglycerol(2-) + Myo-Inositol -> CMP + H+ + 1-phosphatidyl-1D-myo-inositol(1-) | cytoplasm | 2.7.8.11 | EDEG_00982 | -
Phosphatidylinositol 4-kinase | ATP + 1-phosphatidyl-1D-myo-inositol(1-) -> ADP + H+ + 1-phosphatidyl-1D-myo-inositol 4-phosphate(3-) | cytoplasm | 2.7.1.67 | EDEG_01179 or EDEG_03163 | -
Phosphatidylinositol 4-phosphate 5-kinase | ATP + 1-phosphatidyl-1D-myo-inositol 4-phosphate(3-) -> ADP + H+ + Phosphatidylinositol 4,5-bisphosphate | cytoplasm | 2.7.1.68 | EDEG_03811 | -
Phosphatidate phosphatase (n-C16:0) | H2O + 1,2-dihexadecanoyl-sn-glycerol 3-phosphate -> 1,2-Diacyl-sn-glycerol (dihexadecanoyl, n-C16:0) + Phosphate | cytoplasm | 3.1.3.4 | - | -